Pathway: 2-Oxocarboxylic acid metabolism - Alligator mississippiensis (American alligator)
KEGG pathway amj01210
Organism: Alligator mississippiensis (American alligator) (Eukaryotes > Animals > Reptiles > Crocodylia)
Projected from a reference pathway through KEGG orthologs, so not all of it need apply to this organism.
Class: Pathway map

2-Oxocarboxylic acids, also called 2-oxo acids and alpha-keto acids, are the most elementary set of metabolites that includes pyruvate (2-oxopropanoate), 2-oxobutanoate, oxaloacetate (2-oxosuccinate) and 2-oxoglutarate. This diagram illustrates the architecture of chain extension and modification reaction modules for 2-oxocarboxylic acids. The chain extension module RM001 is a tricarboxylic pathway where acetyl-CoA derived carbon is used to extend the chain length by one. The chain modification modules RM002 (including RM032) and RM033, together with a reductive amination step (RC00006 or RC00036), generate basic and branched-chain amino acids, respectively. The modification module RM030 is used in the biosynthesis of glucosinolates, a class of plant secondary metabolites, for conversion to oxime followed by addition of thio-glucose moiety. Furthermore, the chain extension from 2-oxoadipate to 2-oxosuberate is followed by coenzyme B biosynthesis in methonogenic archaea.

Citrate cycle, first carbon oxidation, oxaloacetate => 2-oxoglutarate (module M00010, complete in this genome)
1) Oxaloacetate + Acetyl-CoA => Citrate. Citrate + CoA <=> Acetyl-CoA + H2O + Oxaloacetate (R00351, EC 2.3.3.1). Catalysed by citrate synthase: CS (102575304).
2) Citrate => Isocitrate. Citrate <=> cis-Aconitate + H2O (R01325, EC 4.2.1.3). Catalysed by aconitate hydratase: ACO1 (102565739), ACO2 (102577199). Then: Isocitrate <=> cis-Aconitate + H2O (R01900, EC 4.2.1.3). Catalysed by aconitate hydratase: ACO1, ACO2. Alternatively: Citrate <=> Isocitrate (R01324, EC 4.2.1.3). Catalysed by aconitate hydratase: ACO1, ACO2.
3) Isocitrate => 2-Oxoglutarate. Isocitrate + NADP+ <=> Oxalosuccinate + NADPH + H+ (R01899, EC 1.1.1.42). Catalysed by isocitrate dehydrogenase: IDH2 (102568032), IDH1 (106737218). Then: Oxalosuccinate <=> 2-Oxoglutarate + CO2 (R00268, EC 1.1.1.42). Catalysed by isocitrate dehydrogenase: IDH2, IDH1. Alternatively: Isocitrate + NADP+ <=> 2-Oxoglutarate + CO2 + NADPH + H+ (R00267, EC 1.1.1.42). Catalysed by isocitrate dehydrogenase: IDH2, IDH1. Alternatively: Isocitrate + NAD+ <=> 2-Oxoglutarate + CO2 + NADH + H+ (R00709, EC 1.1.1.41). Catalysed by isocitrate dehydrogenase (NAD+): IDH3G (102572722), IDH3A (102572950), IDH3B (106737711).

Further reactions
3-Methyl-2-oxobutanoic acid <=> L-Valine. L-Valine + 2-Oxoglutarate <=> 3-Methyl-2-oxobutanoic acid + L-Glutamate (R01214, EC 2.6.1.42). Catalysed by branched-chain amino acid aminotransferase: BCAT2 (102565773), BCAT1 (102570565).
(S)-3-Methyl-2-oxopentanoic acid <=> L-Isoleucine. L-Isoleucine + 2-Oxoglutarate <=> (S)-3-Methyl-2-oxopentanoic acid + L-Glutamate (R02199, EC 2.6.1.42). Catalysed by branched-chain amino acid aminotransferase: BCAT2, BCAT1.
L-Glutamate => N-Acetyl-L-glutamate. Acetyl-CoA + L-Glutamate <=> CoA + N-Acetyl-L-glutamate (R00259, EC 2.3.1.1). Catalysed by N-acetylglutamate synthase: NAGS (109280240).
N-Acetylornithine => L-Ornithine. N-Acetylornithine + H2O <=> Acetate + L-Ornithine (R00669, EC 3.5.1.14). Catalysed by aminoacylase: ACY1 (102566953).
2-Oxoglutarate <=> L-Glutamate. L-Alanine + 2-Oxoglutarate <=> Pyruvate + L-Glutamate (R00258, EC 2.6.1.2). Catalysed by alanine transaminase: GPT (102570995), GPT2 (106736972).
Links 2-Oxoglutarate + L-Phenylalanine and L-Glutamate + Phenylpyruvate. L-Phenylalanine + 2-Oxoglutarate <=> Phenylpyruvate + L-Glutamate (R00694, EC 2.6.1.1). Catalysed by aspartate aminotransferase, cytoplasmic: GOT1 (102566110), GOT1L1 (102574829); aspartate aminotransferase, mitochondrial: GOT2 (102567555).
Links 2-Oxoglutarate + L-Tyrosine and L-Glutamate + 3-(4-Hydroxyphenyl)pyruvate. L-Tyrosine + 2-Oxoglutarate <=> 3-(4-Hydroxyphenyl)pyruvate + L-Glutamate (R00734, EC 2.6.1.1). Catalysed by aspartate aminotransferase, cytoplasmic: GOT1, GOT1L1; aspartate aminotransferase, mitochondrial: GOT2.
2-Oxoglutarate => Succinyl-CoA. 2-Oxoglutarate + CoA + NAD+ <=> Succinyl-CoA + CO2 + NADH + H+ (R08549, EC 1.2.1.105). Catalysed by 2-oxoglutarate dehydrogenase E1 component: OGDH (102567701), OGDHL (106736742); dihydrolipoyl dehydrogenase: DLD (102568552); 2-oxoglutarate dehydrogenase E2 component (dihydrolipoamide succinyltransferase): DLST (102567229).
2-Oxoadipate => Glutaryl-CoA. 2-Oxoadipate + CoA + NAD+ <=> Glutaryl-CoA + CO2 + NADH + H+ (R01933, EC 1.2.1.-). Catalysed by dihydrolipoyl dehydrogenase: DLD; 2-oxoglutarate dehydrogenase E2 component (dihydrolipoamide succinyltransferase): DLST; 2-oxoadipate dehydrogenase E1 component: DHTKD1 (102561159).
2-Oxoadipate <=> L-2-Aminoadipate. L-2-Aminoadipate + 2-Oxoglutarate <=> 2-Oxoadipate + L-Glutamate (R01939, EC 2.6.1.39). Catalysed by kynurenine/2-aminoadipate aminotransferase: AADAT (102573373).
Pyruvate => Acetyl-CoA. Pyruvate + CoA + NAD+ <=> Acetyl-CoA + CO2 + NADH + H+ (R00209, EC 1.2.1.104). Catalysed by pyruvate dehydrogenase E1 component subunit alpha: PDHA1 (102572629); pyruvate dehydrogenase E1 component subunit beta: PDHB (102564029); dihydrolipoyl dehydrogenase: DLD; pyruvate dehydrogenase E2 component (dihydrolipoyllysine-residue acetyltransferase): DLAT (102570668).
3-Methyl-2-oxobutanoic acid => 2-Methylpropanoyl-CoA. 3-Methyl-2-oxobutanoic acid + CoA + NAD+ <=> 2-Methylpropanoyl-CoA + CO2 + NADH + H+ (R01210, EC 1.2.1.25). Catalysed by 2-oxoisovalerate dehydrogenase E1 component subunit alpha: BCKDHA (102576924); 2-oxoisovalerate dehydrogenase E1 component subunit beta: BCKDHB (102573276); dihydrolipoyl dehydrogenase: DLD; 2-oxoisovalerate dehydrogenase E2 component (dihydrolipoyl transacylase): DBT (102560886).
2-Oxobutanoate <=> (S)-2-Aminobutanoate. (S)-2-Aminobutanoate + 2-Oxoglutarate <=> 2-Oxobutanoate + L-Glutamate (R10991, EC 2.6.1.42). Catalysed by branched-chain amino acid aminotransferase: BCAT2, BCAT1.
2-Oxobutanoate <=> (S)-2-Aminobutanoate. L-Alanine + 2-Oxobutanoate <=> Pyruvate + (S)-2-Aminobutanoate (R10992, EC 2.6.1.44). Catalysed by alanine-glyoxylate transaminase / (R)-3-amino-2-methylpropionate-pyruvate transaminase: AGXT2 (102559340).
(S)-3-Methyl-2-oxopentanoic acid => (S)-2-Methylbutanoyl-CoA. (S)-3-Methyl-2-oxopentanoic acid + CoA + NAD+ <=> (S)-2-Methylbutanoyl-CoA + CO2 + NADH + H+ (R03171, EC 1.2.1.25). Catalysed by 2-oxoisovalerate dehydrogenase E1 component subunit alpha: BCKDHA; 2-oxoisovalerate dehydrogenase E1 component subunit beta: BCKDHB; dihydrolipoyl dehydrogenase: DLD; 2-oxoisovalerate dehydrogenase E2 component (dihydrolipoyl transacylase): DBT.
Oxaloacetate <=> L-Aspartate. L-Aspartate + 2-Oxoglutarate <=> Oxaloacetate + L-Glutamate (R00355, EC 2.6.1.1). Catalysed by aspartate aminotransferase, cytoplasmic: GOT1, GOT1L1; aspartate aminotransferase, mitochondrial: GOT2.
4-Methyl-2-oxopentanoate <=> L-Leucine. L-Leucine + 2-Oxoglutarate <=> 4-Methyl-2-oxopentanoate + L-Glutamate (R01090, EC 2.6.1.42). Catalysed by branched-chain amino acid aminotransferase: BCAT2, BCAT1.
4-Methyl-2-oxopentanoate => 3-Methylbutanoyl-CoA. 4-Methyl-2-oxopentanoate + CoA + NAD+ <=> 3-Methylbutanoyl-CoA + CO2 + NADH + H+ (R01651, EC 1.2.1.25). Catalysed by 2-oxoisovalerate dehydrogenase E1 component subunit alpha: BCKDHA; 2-oxoisovalerate dehydrogenase E1 component subunit beta: BCKDHB; dihydrolipoyl dehydrogenase: DLD; 2-oxoisovalerate dehydrogenase E2 component (dihydrolipoyl transacylase): DBT.
L-Alanine <=> Pyruvate. L-Alanine + Glyoxylate <=> Pyruvate + Glycine (R00369, EC 2.6.1.44). Catalysed by alanine-glyoxylate transaminase / (R)-3-amino-2-methylpropionate-pyruvate transaminase: AGXT2; alanine-glyoxylate transaminase / serine-glyoxylate transaminase / serine-pyruvate transaminase: AGXT (102572593).
Links 2-Oxo-5-methylthiopentanoic acid and Homomethionine. 2-Oxo-5-methylthiopentanoic acid + L-Amino acid <=> Homomethionine + 2-Oxo acid (R08622, EC 2.6.1.-). Catalysed by branched-chain amino acid aminotransferase: BCAT2, BCAT1.
Links 2-Oxo-6-methylthiohexanoic acid and Dihomomethionine. 2-Oxo-6-methylthiohexanoic acid + L-Amino acid <=> Dihomomethionine + 2-Oxo acid (R08626, EC 2.6.1.-). Catalysed by branched-chain amino acid aminotransferase: BCAT2, BCAT1.

Modules complete in this genome
Lysine degradation, lysine => saccharopine => acetoacetyl-CoA (M00032)
Citrate cycle, first carbon oxidation, oxaloacetate => 2-oxoglutarate (M00010)
Citrate cycle, second carbon oxidation, 2-oxoglutarate => oxaloacetate (M00011)
Pyruvate oxidation, pyruvate => acetyl-CoA (M00307)
